R_gnavus (DriesClose/Validation-PaRMMoSaHN): EXC-STARCH-N27
Organism: an organism or community that the file does not name
16 reactions and 27 genes.

reaction | equation | compartment | EC | gene rule | PMID
rxn00062_c0: ATP phosphohydrolase (protein-secreting) | H2O + ATP → Phosphate + H+ + ADP | cytosol | 7.1.2.2, 3.6.3.14 | ((BPNJPA_13675 or BPNJPA_14265 or BPNJPA_14785) and BPNJPA_14775) or BPNJPA_01335 or BPNJPA_03120 or BPNJPA_03180 or BPNJPA_03185 or BPNJPA_04780 or BPNJPA_08015 or BPNJPA_08020 or BPNJPA_08890 or BPNJPA_08895 or BPNJPA_09160 or BPNJPA_10130 or BPNJPA_11895 or BPNJPA_11900 or BPNJPA_12110 or BPNJPA_13490 or BPNJPA_13495 or BPNJPA_14625 or BPNJPA_14630 or BPNJPA_15245 | -
rxn09952_c0: alpha-amylase | Starch ⇌ Dextrin | cytosol | 3.2.1.1 | BPNJPA_01000 | -
rxn90038_c0: gamma-amylase (exo, acting on n=27 starch) | 26 H2O + starch (n=27, 3xalpha1-6, 23xalpha1-4)-e0 → 27 D-Glucose | extracellular space | 3.2.1.3 | - | -
rxn90043_c0: Pullulanase (exo, acting on n27-Starch with 3 alpha1-4 bonds) | 3 H2O + starch (n=27, 3xalpha1-6, 23xalpha1-4)-e0 → 2 Amylotriose + Maltotridecaose-e0 + Maltooctaose-e0 | extracellular space | 3.2.1.41, 3.2.1.69 | BPNJPA_01025 | -
rxn05608_c0: ATP phosphohydrolase (disaccharide-importing) | H2O [cytosol] + ATP [cytosol] + Amylotriose [extracellular space] → Phosphate [cytosol] + H+ [cytosol] + ADP [cytosol] + Amylotriose [cytosol] | several | 3.6.3.18, 7.5.2.2 | BPNJPA_03120 or BPNJPA_09160 or BPNJPA_15245 | -
rxn90035_c0: alpha or beta glcosidase (acting on maltooctaose) | 3 H2O + Maltooctaose-e0 → 4 Maltose | extracellular space | 3.2.1.1 | BPNJPA_01000 | -
rxn05170_c0: Maltose-ABC transport | H2O [cytosol] + ATP [cytosol] + Maltose [extracellular space] → Phosphate [cytosol] + H+ [cytosol] + Maltose [cytosol] + ADP [cytosol] | several | 3.6.3.18, 3.6.3.19, 3.A.1.1.- | BPNJPA_02680 or BPNJPA_03120 or BPNJPA_09160 or BPNJPA_14415 or BPNJPA_15245 | -
rxn90041_c0: gamma-amylase (exo, acting on Maltooctaose) | 7 H2O + Maltooctaose-e0 → 8 D-Glucose | extracellular space | 3.2.1.3 | - | -
rxn90034_c0: alpha or beta glcosidase (acting on maltotridecaose) | 6 H2O + Maltotridecaose-e0 → D-Glucose + 6 Maltose | extracellular space | 3.2.1.1 | BPNJPA_01000 | -
rxn90039_c0: gamma-amylase (exo, acting on maltotridecaose) | 12 H2O + Maltotridecaose-e0 → 13 D-Glucose | extracellular space | 3.2.1.3 | - | -
rxn90044_c0: Pullulanase (exo, acting on n19-Starch with 3 alpha1-4 bonds) | 3 H2O + starch (n=19, 3xalpha1-6, 15xalpha1-4)-e0 → 2 D-Glucose + Maltohexaose-e0 + Maltoundecaose-e0 | extracellular space | 3.2.1.41, 3.2.1.69 | BPNJPA_01025 | -
rxn90037_c0: alpha or beta glcosidase (acting on maltoundecaose) | 5 H2O + Maltoundecaose-e0 → D-Glucose + 5 Maltose | extracellular space | 3.2.1.1 | BPNJPA_01000 | -
rxn90040_c0: gamma-amylase (exo, acting on Maltoundecaose) | 10 H2O + Maltoundecaose-e0 → 11 D-Glucose | extracellular space | 3.2.1.3 | - | -
rxn90036_c0: alpha or beta glcosidase (acting on maltohexose) | 2 H2O + Maltohexaose-e0 → 3 Maltose | extracellular space | 3.2.1.1 | BPNJPA_01000 | -
rxn90042_c0: gamma-amylase (exo, acting on Maltohexaose) | 5 H2O + Maltohexaose-e0 → 6 D-Glucose | extracellular space | 3.2.1.3 | - | -
rxn90045_c0: gamma-amylase (exo, acting on n=19 starch) | 18 H2O + starch (n=19, 3xalpha1-6, 15xalpha1-4)-e0 → 19 D-Glucose | extracellular space | 3.2.1.3 | - | -